One subsystem of AGORA2 Acinetobacter lwoffii CIP 70 31, a genome-scale metabolic model of Acinetobacter lwoffii CIP 70 31, version 2.01: 22 reactions and 11 genes.

reaction | equation | compartment | EC | gene rule | PMID
oxidoreductase | 2-Octaprenyl-3-methyl-6-methoxy-1,4-benzoquinone + NADPH + O2 => H2O + NADP+ + 2-Octaprenyl-3-methyl-5-hydroxy-6-methoxy-1,4-benzoquinone | cytosol | 1.14.13.- | 1217667.3.571_16.peg | -
3-demethylubiquinone-9 3-o-methyltransferase | S-Adenosyl-L-methionine + 2-Octaprenyl-3-methyl-5-hydroxy-6-methoxy-1,4-benzoquinone <=> S-Adenosyl-L-homocysteine + Ubiquinone-8 | cytosol | 2.1.1.64 | 1217667.3.2331_11.peg or 1217667.3.2331_11.peg | -
S-adenosylmethione:2-demthylmenaquinone methyltransferase (menaquinone 8) | 2-Demethylmenaquinone 8 + S-Adenosyl-L-methionine <=> S-Adenosyl-L-homocysteine + H+ + Menaquinone 8 | cytosol | - | 1217667.3.192.peg | -
Chorismate pyruvate lyase | chorismate => 4-hydroxybenzoate + Pyruvate | cytosol | 4.1.3.40 | 1217667.3.1686_1.peg | -
Hydroxybenzoate octaprenyltransferase | 4-hydroxybenzoate + all-trans-Octaprenyl diphosphate => 3-Octaprenyl-4-hydroxybenzoate + Diphosphate | cytosol | 2.5.1.39 | 1217667.3.1685_4.peg | -
Octaprenyl-hydroxybenzoate decarboxylase | 3-Octaprenyl-4-hydroxybenzoate + H+ => 2-Octaprenylphenol + CO2 | cytosol | 4.1.1.- | 1217667.3.195_7.peg | -
R04987 | 2-Octaprenylphenol + H+ + NADPH + O2 => 2-Octaprenyl-6-hydroxyphenol + H2O + NADP+ | cytosol | 1.14.13.- | 1217667.3.1733.peg | -
2-octaprenyl-6-hydroxyphenol methylase | 2-Octaprenyl-6-hydroxyphenol + S-Adenosyl-L-methionine => 2-Octaprenyl-6-methoxyphenol + S-Adenosyl-L-homocysteine + H+ | cytosol | 2.1.1.222, 2.1.1.64 | 1217667.3.2331_11.peg or 1217667.3.2331_11.peg | -
2-octaprenyl-6-methoxyphenol hydroxylase | 2-Octaprenyl-6-methoxyphenol + O2 => 2-Octaprenyl-6-methoxy-1,4-benzoquinone + H2O | cytosol | 1.14.13.- | 1217667.3.1734.peg | -
2-octaprenyl-6-methoxyphenol hydroxylase (anaerobic) | 2-Octaprenyl-6-methoxyphenol + 2 ATP + 3 H2O + NAD+ => 2-Octaprenyl-6-methoxy-1,4-benzoquinol + 2 ADP + 3 H+ + NADH + 2 phosphate | cytosol | 1.14.13.- | - | -
2-Octaprenyl-6-methoxy-benzoquinol methylase | 2-Octaprenyl-6-methoxy-1,4-benzoquinol + S-Adenosyl-L-methionine => 2-Octaprenyl-3-methyl-6-methoxy- 1,4-benzoquinol + S-Adenosyl-L-homocysteine + H+ | cytosol | 2.1.1.201 | - | -
2-Octaprenyl-3-methyl-6-methoxy-1,4-benzoquinol hydroxylase (anaerobic) | 2-Octaprenyl-3-methyl-6-methoxy- 1,4-benzoquinol + 2 ATP + 3 H2O + NAD+ => 2-Octaprenyl-3-methyl-5-hydroxy-6-methoxy-1,4-benzoquinol + 2 ADP + 3 H+ + NADH + 2 phosphate | cytosol | 1.14.13.- | - | -
3-Dimethylubiquinonol 3-methyltransferase | 2-Octaprenyl-3-methyl-5-hydroxy-6-methoxy-1,4-benzoquinol + S-Adenosyl-L-methionine => S-Adenosyl-L-homocysteine + H+ + Ubiquinol-8 | cytosol | 2.1.1.64 | - | -
2-Octaprenylphenol hydroxylase (anaerobic) | 2-Octaprenylphenol + 2 ATP + 3 H2O + NAD+ => 2-Octaprenyl-6-hydroxyphenol + 2 ADP + 3 H+ + NADH + 2 phosphate | cytosol | - | - | -
2 succinyl 6 hydroxy 2 4 cyclohexadiene 1 carboxylate synthase | 2-Oxoglutarate + H+ + Isochorismate <=> 2-Succinyl-6-hydroxy-2,4-cyclohexadiene-1-carboxylate + CO2 + Pyruvate | cytosol | 4.2.99.20, 2.2.1.9 | - | -
O-succinylbenzoate-CoA synthase | 2-Succinyl-6-hydroxy-2,4-cyclohexadiene-1-carboxylate => H2O + o-Succinylbenzoate | cytosol | 4.2.1.- | - | -
o-succinylbenzoate-CoA ligase | ATP + CoA + o-Succinylbenzoate => AMP + Diphosphate + O-Succinylbenzoyl-CoA | cytosol | 6.2.1.26 | - | -
1,4-dihydroxy-2-naphthoyl-CoA synthase | H+ + O-Succinylbenzoyl-CoA => 1,4-Dihydroxy-2-naphthoyl-CoA + H2O | cytosol | - | WP_005104501.1 or F924_RS12560 | -
naphthoate synthase | O-Succinylbenzoyl-CoA => CoA + 1,4-Dihydroxy-2-naphthoate | cytosol | 4.1.3.36 | 1217667.3.2725.peg | -
1,4-dihydroxy-2-naphthoate octaprenyltransferase | 1,4-Dihydroxy-2-naphthoate + H+ + all-trans-Octaprenyl diphosphate => 2-Demethylmenaquinol 8 + CO2 + Diphosphate | cytosol | 2.5.1.74 | - | -
S-adenosylmethione:2-demthylmenaquinole methyltransferase (menaquinone 8) | 2-Demethylmenaquinol 8 + S-Adenosyl-L-methionine => S-Adenosyl-L-homocysteine + H+ + Menaquinol 8 | cytosol | 2.1.1.163 | - | -
isochorismate synthase | chorismate <=> Isochorismate | cytosol | 5.4.99.6 | - | -

Subsystem: Ubiquinone and other terpenoid-quinone biosynthesis